A KEGG organism pathway
Organism: Actinomadura graeca (Prokaryotes > Bacteria > Actinomycetota > Actinomadura)
Projected from a reference pathway through KEGG orthologs, so not all of it need apply to this organism.
Only part of this genome's gene assignments is listed here.

Reaction sequence 1 (genes listed for only part of it):
1) D-Glucose 1-phosphate => dTDP-glucose. Reaction R02328.
2) dTDP-glucose => dTDP-4-oxo-6-deoxy-D-glucose. dTDP-glucose <=> dTDP-4-oxo-6-deoxy-D-glucose + H2O (R06513, EC 4.2.1.46). Catalysed by dTDP-glucose 4,6-dehydratase: AGRA3207_000034.
3) dTDP-4-oxo-6-deoxy-D-glucose <=> dTDP-4-dehydro-beta-L-rhamnose (R06514, EC 5.1.3.13). Catalysed by dTDP-4-dehydrorhamnose 3,5-epimerase: rfbC (AGRA3207_005674).
4) dTDP-4-dehydro-beta-L-rhamnose => dTDP-L-rhamnose. dTDP-L-rhamnose + NADP+ <=> dTDP-4-dehydro-beta-L-rhamnose + NADPH + H+ (R02777, EC 1.1.1.133). Catalysed by dTDP-4-dehydrorhamnose reductase: rfbD (AGRA3207_005673).

Reaction sequence 2:
1) alpha-D-Galactose => alpha-D-Galactose 1-phosphate. ATP + alpha-D-Galactose <=> ADP + alpha-D-Galactose 1-phosphate (R01092, EC 2.7.1.6). Catalysed by galactokinase: AGRA3207_001485, galK (AGRA3207_003086).
2) alpha-D-Galactose 1-phosphate => UDP-alpha-D-galactose. UDP-glucose + alpha-D-Galactose 1-phosphate <=> D-Glucose 1-phosphate + UDP-alpha-D-galactose (R00955, EC 2.7.7.12). Catalysed by UDPglucose--hexose-1-phosphate uridylyltransferase: galT (AGRA3207_002483).

Reaction sequence 3 (genes listed for only part of it):
1) D-Fructose 6-phosphate => D-Glucosamine 6-phosphate. Reaction R00768.
2) D-Glucosamine 6-phosphate => alpha-D-Glucosamine 1-phosphate. Reaction R02060.
3) alpha-D-Glucosamine 1-phosphate => N-Acetyl-alpha-D-glucosamine 1-phosphate. Acetyl-CoA + alpha-D-Glucosamine 1-phosphate <=> CoA + N-Acetyl-alpha-D-glucosamine 1-phosphate (R05332, EC 2.3.1.157). Catalysed by bifunctional UDP-N-acetylglucosamine pyrophosphorylase / glucosamine-1-phosphate N-acetyltransferase: glmU (AGRA3207_005663).
4) N-Acetyl-alpha-D-glucosamine 1-phosphate => UDP-N-acetyl-alpha-D-glucosamine. UTP + N-Acetyl-alpha-D-glucosamine 1-phosphate <=> Diphosphate + UDP-N-acetyl-alpha-D-glucosamine (R00416, EC 2.7.7.23). Catalysed by bifunctional UDP-N-acetylglucosamine pyrophosphorylase / glucosamine-1-phosphate N-acetyltransferase: glmU.

Reaction sequence 4 (genes listed for only part of it):
1) Sedoheptulose 7-phosphate <=> D-glycero-beta-D-manno-Heptose 7-phosphate (R05645, EC 5.3.1.28). Catalysed by D-sedoheptulose 7-phosphate isomerase: AGRA3207_000038, AGRA3207_005602.
2) D-glycero-beta-D-manno-Heptose 7-phosphate => D-glycero-beta-D-manno-Heptose 1,7-bisphosphate. ATP + D-glycero-beta-D-manno-Heptose 7-phosphate <=> ADP + D-glycero-beta-D-manno-Heptose 1,7-bisphosphate (R05646, EC 2.7.1.167). Catalysed by D-beta-D-heptose 7-phosphate kinase / D-beta-D-heptose 1-phosphate adenosyltransferase: AGRA3207_000037.
3) D-glycero-beta-D-manno-Heptose 1,7-bisphosphate => D-glycero-beta-D-manno-Heptose 1-phosphate. Reaction R05647.
4) D-glycero-beta-D-manno-Heptose 1-phosphate => ADP-D-glycero-beta-D-manno-heptose. ATP + D-glycero-beta-D-manno-Heptose 1-phosphate <=> Diphosphate + ADP-D-glycero-beta-D-manno-heptose (R05644, EC 2.7.7.70). Catalysed by D-beta-D-heptose 7-phosphate kinase / D-beta-D-heptose 1-phosphate adenosyltransferase: AGRA3207_000037.
5) ADP-D-glycero-beta-D-manno-heptose => ADP-L-glycero-beta-D-manno-heptose. Reaction R05176.

Reaction sequence 5 (genes listed for only part of it):
1) alpha-D-Glucose => alpha-D-Glucose 6-phosphate. ATP + alpha-D-Glucose <=> ADP + alpha-D-Glucose 6-phosphate (R01786, EC 2.7.1.2). Catalysed by glucokinase: glk (AGRA3207_001332); glucokinase: AGRA3207_005739, AGRA3207_006762.
2) alpha-D-Glucose 6-phosphate => D-Glucose 1-phosphate. Reaction R00959.
3) D-Glucose 1-phosphate => UDP-glucose. UTP + D-Glucose 1-phosphate <=> Diphosphate + UDP-glucose (R00289, EC 2.7.7.9). Catalysed by UTP--glucose-1-phosphate uridylyltransferase: galU (AGRA3207_005526).

Reaction sequence 6 (genes listed for only part of it):
1) D-Mannose => D-Mannose 6-phosphate. Reaction R01326.
2) D-Mannose 6-phosphate <=> D-Mannose 1-phosphate (R01818, EC 5.4.2.8). Catalysed by phosphomannomutase: AGRA3207_002951.
3) D-Mannose 1-phosphate => GDP-mannose. GTP + D-Mannose 1-phosphate <=> Diphosphate + GDP-mannose (R00885, EC 2.7.7.13). Catalysed by mannose-1-phosphate guanylyltransferase: AGRA3207_002963.

Further reactions:
* dTDP-4-oxo-2,6-dideoxy-D-glucose => dTDP-4-oxo-2,3,6-trideoxy-D-glucose. dTDP-4-oxo-2,6-dideoxy-D-glucose + Reduced ferredoxin + H+ <=> dTDP-4-oxo-2,3,6-trideoxy-D-glucose + H2O + Oxidized ferredoxin (R08930, EC 4.2.1.164). Catalysed by dTDP-4-dehydro-2,6-dideoxy-D-glucose 3-dehydratase: rfbH (AGRA3207_007758).
* Sedoheptulose 7-phosphate <=> D-glycero-alpha-D-manno-Heptose 7-phosphate (R09769, EC 5.3.1.28). Catalysed by D-sedoheptulose 7-phosphate isomerase: AGRA3207_000038, AGRA3207_005602.
* UDP-N-acetyl-alpha-D-glucosamine <=> UDP-N-acetyl-D-mannosamine (R00420, EC 5.1.3.14). Catalysed by UDP-N-acetylglucosamine 2-epimerase (non-hydrolysing): wecB (AGRA3207_002982).
* UDP-alpha-D-galactose <=> UDP-alpha-D-galactofuranose (R00505, EC 5.4.99.9). Catalysed by UDP-galactopyranose mutase: glf (AGRA3207_005208).
* dTDP-6-deoxy-beta-L-talose <=> dTDP-L-rhamnose (R10279, EC 5.1.3.25). Catalysed by dTDP-L-rhamnose 4-epimerase: AGRA3207_000370.
* alpha-D-Glucose 6-phosphate <=> D-Fructose 6-phosphate (R13199, EC 5.3.1.9). Catalysed by glucose-6-phosphate isomerase: AGRA3207_000620, AGRA3207_000621.
* UDP-L-arabinose <=> UDP-L-arabinofuranose (R09009, EC 5.4.99.9). Catalysed by UDP-galactopyranose mutase: glf.
* D-Fructose => D-Fructose 6-phosphate. ATP + D-Fructose <=> ADP + D-Fructose 6-phosphate (R00760, EC 2.7.1.4). Catalysed by fructokinase: AGRA3207_004812.

The pathway described above: Biosynthesis of nucleotide sugars - Actinomadura graeca
KEGG pathway agra01250
Class: Pathway map

Modules complete in this genome:
* UDP-Gal biosynthesis, Gal => UDP-Gal (M00554)
* dTDP-L-Rha biosynthesis, Glc-1P => dTDP-L-Rha (M00793)
* UDP-GlcNAc biosynthesis, prokaryotes, Fru-6P => UDP-GlcNAc (M00909)
* UDP-MurNAc biosynthesis, Fru-6P => UDP-MurNAc (M00995)
* UDP-Galf biosynthesis, UDP-Glc => UDP-Galf (M01004)
